One subsystem of Gut microbiome atlas model msp_0419, a genome-scale metabolic model of Bifidobacterium bifidum (metagenomic species pangenome msp_0419): 15 reactions.
The model file names no subsystems; reactions are grouped by the subsystem or pathway that their identifiers have in BiGG, VMH, KEGG or MetaCyc, so a group may be only a fragment of its pathway.

reaction | equation | compartment | EC | gene rule | PMID
L-2-Aminoadipate:2-oxoglutarate aminotransferase | 2-Oxoglutarate + L-2-Aminoadipate ⇌ L-Glutamate + 2-Oxoadipate | cytosol | 2.6.1.39 | - | -
Acetyl-L,L-diaminopimelate aminotransferase | 2-Oxoglutarate + N-acetyl-LL-2,6-diaminopimelate ⇌ L-Glutamate + L-2-Acetamido-6-oxopimelate | cytosol | 2.6.1.- | - | -
N-Succinyl-L-2,6-diaminoheptanedioate:2-ocoglytarate | 2-Oxoglutarate + N-Succinyl-L-2,6-diaminopimelate ⇌ L-Glutamate + N-Succinyl-L-2-amino-6-oxopimelate | cytosol | 2.6.1.17 | - | -
Succinyl-CoA:2,3,4,5-tetrahydropyridine-2,6-dicarboxylate | CoA + N-Succinyl-L-2-amino-6-oxopimelate → H2O + Succinyl-CoA + tetrahydrodipicolinate | cytosol | 2.3.1.117 | - | -
2,3,4,5-Tetrahydrodipicolinate:NAD+ oxidoreductase | NAD + tetrahydrodipicolinate ⇌ NADH + H+ + Dihydrodipicolinate | cytosol | 1.3.1.26 | - | -
2,3,4,5-Tetrahydrodipicolinate:NADP+ oxidoreductase | NADP + tetrahydrodipicolinate ⇌ NADPH + H+ + Dihydrodipicolinate | cytosol | 1.3.1.26 | - | -
Acetyl-CoA:L-2,3,4,5-tetrahydrodipicolinate N2-acetyltransferase | H2O + Acetyl-CoA + tetrahydrodipicolinate ⇌ CoA + L-2-Acetamido-6-oxopimelate | cytosol | 2.3.1.89 | - | -
N6-Acetyl-LL-2,6-diaminoheptanedioate amidohydrolase | H2O + N-acetyl-LL-2,6-diaminopimelate → Acetate + LL-2,6-Diaminopimelate | cytosol | 3.5.1.47 | - | -
N-Succinyl-LL-2,6-diaminoheptanedioate amidohydrolase | H2O + N-Succinyl-L-2,6-diaminopimelate ⇌ Succinate + LL-2,6-Diaminopimelate | cytosol | 3.5.1.18 | - | -
LL-2,6-Diaminoheptanedioate 2-epimerase | LL-2,6-Diaminopimelate ⇌ meso-2,6-Diaminopimelate | cytosol | 5.1.1.7 | - | -
meso-2,6-Diaminoheptanedioate carboxy-lyase | H+ + meso-2,6-Diaminopimelate → CO2 + L-Lysine | cytosol | 4.1.1.20 | - | -
meso-2,6-diaminoheptanedioate:NADP+ oxidoreductase (deaminating) | H2O + NADP + meso-2,6-Diaminopimelate ⇌ NADPH + NH3 + H+ + L-2-Amino-6-oxopimelate | cytosol | 1.4.1.16 | - | -
UDP-N-acetylmuramoyl-L-alanyl-D-glutamate:meso-2,6- | ATP + meso-2,6-Diaminopimelate + UDP-N-acetylmuramoyl-L-alanyl-D-glutamate → ADP + Phosphate + H+ + UDP-N-acetylmuramoyl-L-alanyl-D-gamma-glutamyl-meso-2-6-diaminopimelate | cytosol | 6.3.2.13 | - | -
UDP-N-acetylmuramoyl-L-alanyl-D-glutamyl-meso-2,6- | ATP + Ala-Ala + UDP-N-acetylmuramoyl-L-alanyl-D-gamma-glutamyl-meso-2-6-diaminopimelate → ADP + Phosphate + H+ + UDP-N-acetylmuramoyl-L-alanyl-D-glutamyl-6-carboxy-L-lysyl-D-alanyl- D-alanine | cytosol | 6.3.2.10, 6.3.2.15 | - | -
LL-2,6-diaminoheptanedioate:2-oxoglutarate aminotransferase | 2-Oxoglutarate + LL-2,6-Diaminopimelate → H2O + L-Glutamate + H+ + tetrahydrodipicolinate | cytosol | 2.6.1.83 | - | -

Subsystem: Lysine biosynthesis